One subsystem of KBase model GCF_000309885.1, a genome-scale metabolic model of Thermus oshimai JL-2: 15 reactions and 18 genes.
The model file names no subsystems; reactions are grouped by the subsystem or pathway that their identifiers have in BiGG, VMH, KEGG or MetaCyc, so a group may be only a fragment of its pathway.

1. L-Aspartic acid:oxygen oxidoreductase (deaminating), EC 1.4.3.16, 1.4.3.2
   H2O + O2 + L-Aspartate => NH3 + H2O2 + Oxaloacetate  (cytosol)
   Genes: THEOS_RS05045

2. L-Aspartate:2-oxoglutarate aminotransferase, EC 2.6.1.1
   2-Oxoglutarate + L-Aspartate <=> L-Glutamate + Oxaloacetate  (cytosol)
   Genes: aspC and THEOS_RS04735 and THEOS_RS10825

3. L-glutamine:D-fructose-6-phosphate isomerase (deaminating), EC 2.6.1.16
   L-Glutamine + D-fructose-6-phosphate <=> L-Glutamate + D-Glucosamine phosphate  (cytosol)
   Genes: glmS

4. (S)-1-pyrroline-5-carboxylate:NAD+ oxidoreductase, EC 1.5.1.12
   2 H2O + NAD + 1-Pyrroline-5-carboxylate <=> NADH + L-Glutamate + H+  (cytosol)
   Genes: pruA

5. L-Glutamate:NAD+ oxidoreductase (deaminating), EC 1.4.1.2, 1.4.1.3, 1.4.1.4
   H2O + NAD + L-Glutamate <=> NADH + NH3 + 2-Oxoglutarate + H+  (cytosol)
   Genes: THEOS_RS03100 and THEOS_RS03095

6. 4-Aminobutanoate:2-oxoglutarate aminotransferase, EC 2.6.1.19
   2-Oxoglutarate + GABA <=> L-Glutamate + 4-Oxobutanoate  (cytosol)
   Genes: THEOS_RS03070

7. L-Glutamate:ammonia ligase (ADP-forming), EC 6.3.1.2
   ATP + NH3 + L-Glutamate => ADP + Phosphate + L-Glutamine + H+  (cytosol)
   Genes: glnA

8. L-Glutamine amidohydrolase, EC 3.5.1.2, 3.5.1.38, 6.3.5.4
   H2O + L-Glutamine => NH3 + L-Glutamate  (cytosol)
   Genes: THEOS_RS09555

9. L-Glutamate:NADP+ oxidoreductase (deaminating), EC 1.4.1.3, 1.4.1.4
   H2O + NADP + L-Glutamate <=> NADPH + NH3 + 2-Oxoglutarate + H+  (cytosol)
   Genes: THEOS_RS03100 and THEOS_RS03095

10. L-Glutamate:NADP+ oxidoreductase (transaminating), EC 1.4.1.13
   NADP + 2 L-Glutamate <=> NADPH + 2-Oxoglutarate + L-Glutamine + H+  (cytosol)
   Genes: THEOS_RS08300

11. L-Alanine:glyoxylate aminotransferase, EC 2.6.1.44
   L-Alanine + Glyoxalate <=> Pyruvate + Glycine  (cytosol)
   Genes: THEOS_RS10270

12. L-Alanine:NAD+ oxidoreductase (deaminating), EC 1.4.1.1
   H2O + NAD + L-Alanine <=> NADH + NH3 + Pyruvate + H+  (cytosol)
   Genes: ald and THEOS_RS07905

13. L-Citrulline:L-aspartate ligase (AMP-forming), EC 6.3.4.5
   ATP + L-Aspartate + Citrulline <=> PPi + AMP + 2 H+ + L-Argininosuccinate  (cytosol)
   Genes: THEOS_RS00665

14. 2-(Nomega-L-arginino)succinate arginine-lyase (fumarate-forming), EC 4.3.2.1
   L-Argininosuccinate <=> L-Arginine + Fumarate  (cytosol)
   Genes: argH and THEOS_RS06875

15. L-Aspartate:ammonia ligase (AMP-forming), EC 6.3.1.1, 6.3.5.4
   ATP + NH3 + L-Aspartate => PPi + AMP + 2 H+ + L-Asparagine  (cytosol)

Genes: THEOS_RS05045, argH, THEOS_RS06875, THEOS_RS10270, glmS, pruA, THEOS_RS03100, THEOS_RS03095, THEOS_RS03070, glnA, THEOS_RS09555, ald, THEOS_RS07905, aspC, THEOS_RS04735, THEOS_RS10825, THEOS_RS00665, THEOS_RS08300

Subsystem: Alanine, aspartate and glutamate metabolism